Nucleotide interconversion in Helicobacter pylori v225d
Subsystem of AGORA2 Helicobacter pylori v225d, a genome-scale metabolic model of Helicobacter pylori v225d, version 2.01. It holds 51 reactions and 28 genes.
Reactions are grouped by the subsystem they have in other AGORA2 strains.

reaction | equation | compartment | EC | gene rule | PMID
23PDE2: 2,3-Cyclic UMP 3-nucleotidohydrolase | 2,3-cyclic UMP(1-) + H2O => 3-UMP(2-) + H+ | cytoplasm | 3.1.4.16 | WP_000737594.1 or HPV225_RS00525 | -
23PDE4: 2,3-Cyclic CMP 3-nucleotidohydrolase | 2,3-Cyclic CMP + H2O => 3-cmp + H+ | cytoplasm | 3.1.4.16 | HPV225_RS00525 or WP_000737594.1 | -
23PDE7: 2,3-Cyclic AMP 3-nucleotidohydrolase | 2,3-Cyclic AMP + H2O => 3-AMP(2-) + H+ | cytoplasm | 3.1.4.16 | WP_000737594.1 or HPV225_RS00525 | -
23PDE9: 2,3-Cyclic GMP 3-nucleotidohydrolase | 2,3-Cyclic GMP + H2O => 3-GMP + H+ | cytoplasm | 3.1.4.16 | WP_000737594.1 or HPV225_RS00525 | -
ADK1: Adenylate Kinase | AMP + ATP <=> 2 ADP | cytoplasm | 2.7.4.3 | 637913.3.624_17.peg | -
ADK2: adenylate kinase (Inorganic triphosphate) | AMP + triphosphate(5-) <=> ADP + Diphosphate | cytoplasm | 2.7.4.3 | WP_000811192.1 or HPV225_RS02940 | -
ADK3: Adentylate Kinase (GTP) | AMP + GTP <=> ADP + GDP | cytoplasm | 2.7.4.10, 2.7.4.4 | 637913.3.624_17.peg | -
ADNK1: Adenosine Kinase | Adenosine + ATP => ADP + AMP + H+ | cytoplasm | 2.7.1.20, 2.7.1.74 | HPV225_RS03990 or WP_000243305.1 | -
ADSS: Adenylosuccinate Synthase | L-aspartate + GTP + IMP => N6-(1,2-Dicarboxyethyl)-AMP + GDP + 2 H+ + phosphate | cytoplasm | 6.3.4.4 | 637913.3.272.peg | -
BPNT: 3, 5-Bisphosphate Nucleotidase | H2O + adenosine 3,5-bismonophosphate(4-) => AMP + phosphate | cytoplasm | 3.1.3.7, 3.1.3.97 | - | -
CYTK1: Cytidylate Kinase (CMP) | ATP + CMP <=> ADP + CDP | cytoplasm | 2.7.4.14, 2.7.4.25 | - | -
ADK5: adenylate kinase (CTP) | AMP + CTP <=> ADP + CDP | cytoplasm | - | 637913.3.624_17.peg | -
NDPK3: Nucleoside-Diphosphate Kinase (ATP:CDP) | ATP + CDP <=> ADP + CTP | cytoplasm | 2.7.4.6 | HPV225_RS00970 or ndk | -
DCTPD2: dCTP deaminase | CTP + H2O + H+ => Ammonium + UTP | cytoplasm | 3.5.4.13 | HPV225_RS05120 or WP_000523085.1 | -
CTPS1: CTP Synthase (NH3) | ATP + Ammonium + UTP => ADP + CTP + 2 H+ + phosphate | cytoplasm | 6.3.4.2 | HPV225_RS01700 | -
NDPK2: Nucleoside-Diphosphate Kinase (ATP:UDP) | ATP + UDP <=> ADP + UTP | cytoplasm | 2.7.4.6 | 637913.3.212_16.peg | -
UTPATPT: Uridine triphosphate:AMP phosphotransferase | AMP + UTP <=> ADP + UDP | cytoplasm | 2.7.4.10 | 637913.3.624_17.peg | -
RNDR3: Ribonucleoside-Diphosphate Reductase (CDP) | CDP + Reduced thioredoxin => dCDP + H2O + Oxidized thioredoxin | cytoplasm | 1.17.4.1 | HPV225_RS05160 or HPV225_RS03225 | -
ADK8: adenylate kinase (dCTP) | AMP + dCTP <=> ADP + dCDP | cytoplasm | - | 637913.3.624_17.peg | -
NDPK7: Nucleoside-Diphosphate Kinase (ATP:dCDP) | ATP + dCDP <=> ADP + dCTP | cytoplasm | 2.7.4.6 | HPV225_RS00970 or ndk | -
DCTPD: dCTP deaminase | dCTP + H2O + H+ => dUTP + Ammonium | cytoplasm | 3.5.4.13 | WP_000523085.1 or HPV225_RS05120 | -
ADK11: adenylate kinase (dUTP) | AMP + dUTP <=> ADP + dUDP | cytoplasm | - | 637913.3.624_17.peg | -
NDPK6: Nucleoside-Diphosphate Kinase (ATP:dUDP) | ATP + dUDP <=> ADP + dUTP | cytoplasm | 2.7.4.6 | HPV225_RS00970 or ndk | -
URIDK3: ATP:dUMP Phosphotransferase | ATP + dUMP <=> ADP + dUDP | cytoplasm | 3.2.1.18 | WP_000551229.1 or HPV225_RS01570 or WP_000289749.1 | -
DADA: Deoxyadenosine Deaminase | 2-deoxyadenosine + H2O + H+ => Deoxyinosine + Ammonium | cytoplasm | 3.5.4.4 | WP_000087158.1 | -
DGK1: Deoxyguanylate Kinase (dGMP:ATP) | ATP + dGMP <=> ADP + dGDP | cytoplasm | 2.7.4.12, 2.7.4.13, 2.7.4.8 | HPV225_RS01570 or WP_000551229.1 or HPV225_RS01570 or WP_000551229.1 | -
ADK9: adenylate kinase (dGTP) | AMP + dGTP <=> ADP + dGDP | cytoplasm | - | 637913.3.624_17.peg | -
NDPK5: Nucleoside-Diphosphate Kinase (ATP:dGDP) | ATP + dGDP <=> ADP + dGTP | cytoplasm | 2.7.4.6 | HPV225_RS00970 or ndk | -
DTMPK: DTMP Kinase | ATP + dTMP => ADP + dTDP | cytoplasm | 2.7.4.12, 2.7.4.13, 2.7.4.9 | HPV225_RS07200 or WP_000289749.1 | -
ADK10: adenylate kinase (dTTP) | AMP + dTTP <=> ADP + dTDP | cytoplasm | - | 637913.3.624_17.peg | -
NDPK4: Nucleoside-Diphosphate Kinase (ATP:dTDP) | ATP + dTDP <=> ADP + dTTP | cytoplasm | 2.7.4.6 | HPV225_RS00970 or ndk | -
DURIPP: Deoxyuridine Phosphorylase | Deoxyuridine + phosphate <=> 2-Deoxy-D-ribose 1-phosphate + uracil | cytoplasm | 2.4.2.1, 2.4.2.2, 2.4.2.3, 2.4.2.4 | HPV225_RS05600 or WP_000187677.1 or WP_000725388.1 | -
IMPD: IMP Dehydrogenase | H2O + IMP + NAD+ => H+ + NADH + Xanthosine 5-phosphate | cytoplasm | 1.1.1.205 | 637913.3.1052_19.peg | -
GMPS2: GMP Synthase | ATP + L-glutamine + H2O + Xanthosine 5-phosphate => AMP + L-glutamate + GMP + 2 H+ + Diphosphate | cytoplasm | 6.3.5.2 | 637913.3.846_17.peg | -
GK1: Guanylate Kinase (GMP:ATP) | ATP + GMP <=> ADP + GDP | cytoplasm | 2.7.4.8 | HPV225_RS01570 or WP_000551229.1 or WP_000551229.1 or HPV225_RS01570 | -
GK2: guanylate kinase (GMPdATP) | dATP + GMP <=> dADP + GDP | cytoplasm | 2.7.4.8 | HPV225_RS01570 or WP_000551229.1 | -
ADK7: adenylate kinase (dATP) | AMP + dATP <=> ADP + dADP | cytoplasm | - | 637913.3.624_17.peg | -
NDPK8: Nucleoside-Diphosphate Kinase (ATP:dADP) | ATP + dADP <=> ADP + dATP | cytoplasm | 2.7.4.6 | HPV225_RS00970 or ndk | -
r0345: ATP:AMP Phosphotransferase Ec:2.7.4.11 | ATP + dAMP(2-) <=> ADP + dADP | cytoplasm | 2.7.4.11 | HPV225_RS02940 or WP_000811192.1 | -
NDPK1: Nucleoside-Diphosphate Kinase (ATP:GDP) | ATP + GDP <=> ADP + GTP | cytoplasm | 2.7.4.6 | HPV225_RS00970 or ndk | -
NDPK10: Nucleoside-Diphosphate Kinase (ATP:DIDP) | ATP + dIDP <=> ADP + dITP(4-) | cytoplasm | 2.7.4.6 | ndk | -
NDPK9: Nucleoside-Diphosphate Kinase (ATP:IDP) | ATP + IDP(3-) <=> ADP + ITP(3-) | cytoplasm | 2.7.4.6 | HPV225_RS00970 or ndk | -
NPPH: ATP:nucleoside-phosphate phosphotransferase | ATP + Nucleoside phosphate <=> ADP + Nucleoside diphosphate | cytoplasm | - | WP_000551229.1 or HPV225_RS01570 | -
PPGPPDP: guanosine-3,5-bis(diphosphate) 3-diphosphatase | H2O + Guanosine 3,5-bis(diphosphate) => GDP + Diphosphate | cytoplasm | 3.1.7.2 | HPV225_RS03700 | -
PUNP1: Purine-Nucleoside Phosphorylase (Adenosine) | Adenosine + phosphate <=> Adenine + alpha-D-Ribose 1-phosphate | cytoplasm | 2.4.2.1 | HPV225_RS05600 or WP_000187677.1 or WP_000725388.1 | -
PUNP7: Purine-Nucleoside Phosphorylase (Xanthosine) | phosphate + xanthosine <=> alpha-D-Ribose 1-phosphate + Xanthine | cytoplasm | 2.4.2.-, 2.4.2.1 | HPV225_RS05600 or WP_000725388.1 or WP_000187677.1 | -
RNDR1: Ribonucleoside-Diphosphate Reductase (ADP) | ADP + Reduced thioredoxin => dADP + H2O + Oxidized thioredoxin | cytoplasm | 1.17.4.1 | HPV225_RS05160 or HPV225_RS03225 | -
RNDR2: Ribonucleoside-Diphosphate Reductase (GDP) | GDP + Reduced thioredoxin => dGDP + H2O + Oxidized thioredoxin | cytoplasm | 1.17.4.1 | HPV225_RS05160 or HPV225_RS03225 | -
RNDR4: Ribonucleoside-Diphosphate Reductase (UDP) | Reduced thioredoxin + UDP => dUDP + H2O + Oxidized thioredoxin | cytoplasm | 1.17.4.1 | HPV225_RS05160 or HPV225_RS03225 | -
SADT: Sulfate Adenylyltransferase | ATP + H+ + sulfate => 5-adenylyl sulfate(2-) + Diphosphate | cytoplasm | 2.7.7.4 | 637913.3.827_11.peg | -
UMPK: UMP Kinase | ATP + UMP <=> ADP + UDP | cytoplasm | 2.7.4.14, 2.7.4.22, 2.7.4.4 | WP_000811192.1 or HPV225_RS02940 or HPV225_RS01570 or WP_000551229.1 | -

Genes: WP_000737594.1, HPV225_RS00525, 637913.3.624_17.peg, WP_000811192.1, HPV225_RS02940, HPV225_RS03990, WP_000243305.1, 637913.3.272.peg, HPV225_RS01700, WP_000087158.1, WP_000523085.1, HPV225_RS05120, HPV225_RS01570, WP_000551229.1, HPV225_RS07200, WP_000289749.1, HPV225_RS05600, WP_000187677.1, WP_000725388.1, 637913.3.846_17.peg, 637913.3.1052_19.peg, HPV225_RS00970, ndk, 637913.3.212_16.peg, HPV225_RS03700, HPV225_RS05160, HPV225_RS03225, 637913.3.827_11.peg